Selenoamino acid metabolism in Salmonella enterica subsp enterica serovar Newport str CVM 33953
Subsystem of AGORA2 Salmonella enterica subsp enterica serovar Newport str CVM 33953, a genome-scale metabolic model of Salmonella enterica subsp enterica serovar Newport str CVM 33953, version 2.01. It holds 3 reactions and 5 genes.

reaction | equation | compartment | EC | gene rule | PMID
Se-Adenosylselenohomocysteine Hydrolase | H2O + Se-Adenosylselenohomocysteine -> Adenosine + Selenohomocysteine | cytosol | 3.3.1.1 | WP_001007166.1 | -
Selenophosphate Synthase | ATP + H2O + Selenide -> AMP + phosphate + Selenophosphate | cytosol | 2.7.9.3 | SEEN953_RS37450 or (WP_000205251.1 or WP_000434523.1) | -
selenocysteine synthase | Selenophosphate + L-Seryl-tRNA(Sec) -> H+ + phosphate + L-Selenocysteinyl-tRNA(Sec) | cytosol | 2.9.1.1 | WP_000933984.1 | -